Path2Models BMID000000142406: Reactions with no subsystem (part 5 of 5)
Organism: Escherichia coli (strain ATCC 33849 / DSM 4235 / NCIB 12045 / K12 / DH1)
688 reactions and 645 genes.

- H(+) + 4-pyridoxate <-> 5-formyl-3-hydroxy-2-methylpyidine-4-carboxylate in the intracellular. MNXR23442_i, no gene assigned.
- ADP + single-stranded DNA + phosphate <-> a supercoiled duplex DNA + ATP in the intracellular. MNXR63871_i, encoded by MetaCyc_GJMW_54_MONOMER or MetaCyc_GJMW_1880_MONOMER or MetaCyc_GJMW_2895_MONOMER or MetaCyc_GJMW_4027_MONOMER or MetaCyc_GJMW_4260_MONOMER.
- H2O + 1D-myo-inositol (2) monophosphate <-> myo-inositol + phosphate in the intracellular. MNXR63326_i, no gene assigned.
- H2O + 1D-myo-inositol 6-phosphate(2-) <-> myo-inositol + phosphate in the intracellular. MNXR58022_i (EC 3.1.3.25), encoded by MetaCyc_GJMW_1164_MONOMER.
- myo-inositol + phosphate <-> 1D-myo-inositol (5)-monophosphate + H2O in the intracellular. MNXR62244_i (EC 3.1.3.25), encoded by MetaCyc_GJMW_1164_MONOMER.
- H2O + myo-inositol monophosphate <-> myo-inositol + phosphate in the intracellular. MNXR37344_i (EC 3.1.3.25), encoded by MetaCyc_GJMW_1164_MONOMER.
- 4 H2O + 2 a peptidoglycan dimer (mycobacteria) <-> H(+) + a peptidoglycan with D,D cross-links (mycobacteria) + 4 D-alanine zwitterion + ω, mono-trans,octa-cis-decaprenyl diphosphate in the intracellular. MNXR21182_i, encoded by MetaCyc_GJMW_3531_MONOMER.
- 4 H2O + 2 a peptidoglycan dimer (mycobacteria) <-> H(+) + a peptidoglycan with L,D cross-links (mycobacteria) + 4 D-alanine zwitterion + ω, mono-trans,octa-cis-decaprenyl diphosphate in the intracellular. MNXR21181_i, no gene assigned.
- H(+) + ω, mono-trans,octa-cis-decaprenyl diphosphate + a peptidoglycan dimer (mycobacteria) <-> 2 N-acetylglucosamine--N-acetylmuramyl-(pentapeptide) pyrophosphoryl-decaprenol in the intracellular. MNXR21372_i (EC 2.4.1.-), encoded by MetaCyc_GJMW_3057_MONOMER or MetaCyc_GJMW_3531_MONOMER or MetaCyc_GJMW_3594_MONOMER.
- D-alanine zwitterion + a N-acetylglucosamine--N-acetylmuramyl-(tetrapeptide) pyrophosphoryl-undecaprenol <-> a lipid II + H2O in the intracellular. MNXR19851_i (EC 3.4.16.4), encoded by MetaCyc_GJMW_534_MONOMER or MetaCyc_GJMW_1684_MONOMER or MetaCyc_GJMW_2855_MONOMER or MetaCyc_GJMW_3060_MONOMER.
- H(+) + a peptidoglycan with D,D cross-link (E. faecium) + 4 D-alanine zwitterion + Undecaprenyl diphosphate <-> 2 a peptidoglycan dimer (E. faeciums) + 3 H2O in the intracellular. MNXR62358_i (EC 3.4.16.4), encoded by MetaCyc_GJMW_534_MONOMER or MetaCyc_GJMW_1684_MONOMER or MetaCyc_GJMW_2855_MONOMER or MetaCyc_GJMW_3060_MONOMER.
- H(+) + a peptidoglycan dimer (E. faeciums) + Undecaprenyl diphosphate <-> 2 N-acetylmuramoyl-L-alanyl-D-isoglutaminyl-N-(β-D-asparaginyl)-L-lysyl-D-alanyl-D-alanine-diphosphoundecaprenyl-N-acetylglucosamine in the intracellular. MNXR62357_i (EC 2.4.1.129), encoded by MetaCyc_GJMW_3057_MONOMER or MetaCyc_GJMW_3531_MONOMER or MetaCyc_GJMW_3594_MONOMER.
- a peptidoglycan dimer (meso-diaminopimelate containing) + 2 H2O <-> a peptidoglycan with D,D cross-links (meso-diaminopimelate containing) + 2 D-alanine zwitterion + Undecaprenyl diphosphate in the intracellular. MNXR62348_i (EC 3.4.16.4), encoded by MetaCyc_GJMW_534_MONOMER or MetaCyc_GJMW_1684_MONOMER or MetaCyc_GJMW_2855_MONOMER or MetaCyc_GJMW_3060_MONOMER.
- H(+) + a peptidoglycan with D,D cross-link (S. aureus) + 4 D-alanine zwitterion + Undecaprenyl diphosphate <-> 2 a peptidoglycan dimer (S. aureus) + 3 H2O in the intracellular. MNXR62278_i (EC 3.4.16.4), encoded by MetaCyc_GJMW_534_MONOMER or MetaCyc_GJMW_1684_MONOMER or MetaCyc_GJMW_2855_MONOMER or MetaCyc_GJMW_3060_MONOMER.
- H(+) + a peptidoglycan dimer (S. aureus) + Undecaprenyl diphosphate <-> 2 undecaprenyldiphospho-N-acetyl-(N-acetylglucosaminyl)muramoyl-L-alanyl-D-isoglutaminyl-(glycyl)5-L-lysyl-D-alanyl-D-alanine in the intracellular. MNXR62347_i (EC 2.4.1.129), encoded by MetaCyc_GJMW_3057_MONOMER or MetaCyc_GJMW_3531_MONOMER or MetaCyc_GJMW_3594_MONOMER.
- D-alanine zwitterion + N-Acetyl-D-glucosaminyl-N-acetylmuramoyl-L-Ala-D-glutamyl-6-carboxy-L-lysine <-> N-Acetyl-D-glucosaminyl-N-acetylmuramoyl-L-Ala-D-glutamyl-6-carboxy-L-lysyl-D-alanine + H2O in the intracellular. MNXR19855_i (EC 3.4.17.13), encoded by MetaCyc_GJMW_2505_MONOMER.
- H2O + L-alanyl-gamma-D-glutamyl-meso-diaminopimelate-D-alanine <-> L-alanyl-gamma-D-glutamyl-meso-diaminopimelate + D-alanine zwitterion in the intracellular. MNXR26737_i (EC 3.4.17.13), encoded by MetaCyc_GJMW_2505_MONOMER.
- undecaprenyldiphosphonato-N-acetyl-(N-acetylglucosaminyl)muramoyl-L-alanyl-gamma-D-glutamyl-L-lysyl-D-alanyl-D-alanine + peptidoglycan <-> peptidoglycan + Undecaprenyl diphosphate in the intracellular. MNXR61525_i (EC 2.4.1.129), encoded by MetaCyc_GJMW_3057_MONOMER or MetaCyc_GJMW_3531_MONOMER or MetaCyc_GJMW_3594_MONOMER.
- H2O + peptidoglycan <-> N-acetyl-D-glucosamine + a peptidoglycan with cleaved N-acetyl-glucosamine in the intracellular. MNXR61699_i (EC 3.2.1.17), encoded by MetaCyc_GJMW_377_MONOMER or MetaCyc_GJMW_1103_MONOMER or MetaCyc_GJMW_2137_MONOMER or MetaCyc_GJMW_2610_MONOMER or MetaCyc_GJMW_3140_MONOMER.
- H(+) + a peptidoglycan dimer (meso-diaminopimelate containing) + Undecaprenyl diphosphate <-> 2 N-acetylmuramoyl-L-alanyl-D-glutamyl-meso-2,6-diaminopimelyl-D-alanyl-D-alanine-diphosphoundecaprenyl-N-acetylglucosamine in the intracellular. MNXR63920_i (EC 2.4.1.129), encoded by MetaCyc_GJMW_508_MONOMER or MetaCyc_GJMW_3057_MONOMER or MetaCyc_GJMW_3531_MONOMER or MetaCyc_GJMW_3594_MONOMER.
- H(+) + a peptidoglycan dimer (tetrapeptide) + Undecaprenyl diphosphate <-> 2 N-acetylmuramoyl-L-alanyl-D-isoglutaminyl-N-(β-D-asparaginyl)-L-lysyl-D-alanine-diphosphoundecaprenyl-N-acetylglucosamine in the intracellular. MNXR62355_i (EC 2.4.1.129), encoded by MetaCyc_GJMW_3057_MONOMER or MetaCyc_GJMW_3531_MONOMER or MetaCyc_GJMW_3594_MONOMER.
- 4 H(+) + phthalate(2-) + 2,2'-disulfonyl azobenzene + 3-[(4-amino-6-chloro-1,3,5-triazin-2-yl)amino]benzenesulfonate <-> Reactive Blue 5 + hydrogen peroxide in the intracellular. MNXR21736_i (EC 1.11.1.19), encoded by MetaCyc_GJMW_1259_MONOMER or MetaCyc_GJMW_2674_MONOMER.
- limit dextrin <-> a limit dextrin with short branches in the intracellular. MNXR63669_i (EC 2.4.1.25), encoded by MetaCyc_GJMW_299_MONOMER.
- beta-D-glucose + a debranched limit dextrin <-> a limit dextrin with short branches + H2O in the intracellular. MNXR19762_i (EC 3.2.1.33), no gene assigned.
- H(+) + dTDP + alpha-D-FucNAc4-(1->4)-beta-D-ManNAcA-(1->4)-D-GlcNAc-undecaprenyl diphosphate <-> beta-D-ManNAcA-(1->4)-alpha-D-GlcNAc-1-diphospho-ditrans,octacis-undecaprenol + dTDP-4-acetamido-4,6-dideoxy-D-galactose in the intracellular. MNXR61951_i (EC 2.4.1.-), encoded by MetaCyc_GJMW_4290_MONOMER.
- phosphate + α-kojibiose <-> beta-D-glucose 1-phosphate(2-) + alpha-D-glucose in the intracellular. MNXR36795_i (EC 2.4.1.230), encoded by MetaCyc_GJMW_2377_MONOMER.
- beta-D-glucose 1-phosphate(2-) <-> alpha-D-glucose 1-phosphate(2-) in the intracellular. MNXR37313_i, no gene assigned.
- phosphate + alpha-D-glucose <-> alpha-D-glucose 1-phosphate(2-) + alpha-D-glucose in the intracellular. MNXR63885_i (EC 2.4.1.1), encoded by MetaCyc_GJMW_288_MONOMER or MetaCyc_GJMW_298_MONOMER.
- a long-linear glucan + alpha-D-glucose <-> a short glucan in the intracellular. MNXR22483_i (EC 2.4.1.25), encoded by MetaCyc_GJMW_299_MONOMER.
- linear maltodextrin + alpha-D-glucose <-> linear maltodextrin + beta-maltose in the intracellular. MNXR62566_i (EC 2.4.1.25), encoded by MetaCyc_GJMW_299_MONOMER.
- linear maltodextrin + phosphate <-> linear maltodextrin + alpha-D-glucose 1-phosphate(2-) in the intracellular. 1,4-alpha-D-Glucan:orthophosphate alpha-D-glucosyltransferase (EC 2.4.1.1), encoded by MetaCyc_GJMW_288_MONOMER or MetaCyc_GJMW_298_MONOMER.
- alpha-maltotriose + alpha-D-glucose 1-phosphate(2-) <-> alpha-maltotetraose + phosphate in the intracellular. MNXR39737_i (EC 2.4.1.1), encoded by MetaCyc_GJMW_288_MONOMER or MetaCyc_GJMW_298_MONOMER.
- beta-D-glucose + alpha-maltotetraose <-> alpha-maltotriose + beta-maltose in the intracellular. MNXR39730_i (EC 2.4.1.25), encoded by MetaCyc_GJMW_299_MONOMER.
- H2O + alpha-maltotriose <-> beta-maltose + alpha-D-glucose in the intracellular. MNXR39720_i (EC 3.2.1.20), encoded by MetaCyc_GJMW_3274_MONOMER.
- ADP + alpha-D-glucose <-> ADP-D-glucose + alpha-D-glucose in the intracellular. MNXR61972_i (EC 2.4.1.21), encoded by MetaCyc_GJMW_287_MONOMER.
- alpha-D-glucose <-> starch in the intracellular. MNXR63373_i (EC 2.4.1.18), encoded by MetaCyc_GJMW_284_MONOMER.
- alpha-D-glucose <-> glycogen in the intracellular. MNXR61970_i (EC 2.4.1.18), encoded by MetaCyc_GJMW_284_MONOMER.
- alpha-maltotetraose + alpha-D-glucose 1-phosphate(2-) <-> glycogen + phosphate in the intracellular. MNXR37145_i (EC 2.4.1.1), encoded by MetaCyc_GJMW_288_MONOMER or MetaCyc_GJMW_298_MONOMER.
- limit dextrin + alpha-D-glucose 1-phosphate(2-) <-> glycogen + phosphate in the intracellular. MNXR61973_i (EC 2.4.1.1), encoded by MetaCyc_GJMW_288_MONOMER or MetaCyc_GJMW_298_MONOMER.
- glycogen <-> a glucosylated glycogenin in the intracellular. MNXR22897_i (EC 2.4.1.18), encoded by MetaCyc_GJMW_284_MONOMER.
- H2O + nigerose <-> 2 alpha-D-glucose in the intracellular. MNXR14470_i (EC 3.2.1.-, 3.2.1.20, 3.2.1.3), encoded by MetaCyc_GJMW_806_MONOMER or MetaCyc_GJMW_993_MONOMER or MetaCyc_GJMW_1953_MONOMER or MetaCyc_GJMW_3959_MONOMER or MetaCyc_GJMW_4359_MONOMER.
- beta-D-glucose + alpha-D-glucose <-> alpha,alpha-trehalose + H2O in the intracellular. MNXR13851_i (EC 3.2.1.28), encoded by MetaCyc_GJMW_196_MONOMER or MetaCyc_GJMW_2500_MONOMER.
- alpha-maltotriose + glucan <-> D-glucopyranose + glucan in the intracellular. MNXR62592_i (EC 2.4.1.25), encoded by MetaCyc_GJMW_299_MONOMER.
- H2O + alpha-D-glucose 1-phosphate(2-) <-> D-glucopyranose + phosphate in the intracellular. D-Glucose-1-phosphate phosphohydrolase (EC 3.1.3.10), encoded by MetaCyc_GJMW_2690_MONOMER.
- H2O + limit dextrin <-> alpha-maltotetraose + a debranched limit dextrin in the intracellular. MNXR63884_i (EC 3.2.1.33), encoded by MetaCyc_GJMW_285_MONOMER.
- alpha-D-glucose 1-phosphate(2-) <-> a debranched limit dextrin + phosphate in the intracellular. MNXR37839_i (EC 2.4.1.1), encoded by MetaCyc_GJMW_288_MONOMER or MetaCyc_GJMW_298_MONOMER.
- a long-linear glucan + phosphate <-> a long-linear glucan + alpha-D-glucose 1-phosphate(2-) in the intracellular. MNXR37629_i (EC 2.4.1.1), encoded by MetaCyc_GJMW_288_MONOMER or MetaCyc_GJMW_298_MONOMER.
- a linear malto-oligosaccharide + phosphate <-> a linear malto-oligosaccharide + alpha-D-glucose 1-phosphate(2-) in the intracellular. MNXR37560_i (EC 2.4.1.1), encoded by MetaCyc_GJMW_288_MONOMER or MetaCyc_GJMW_298_MONOMER.
- ATP + cob(I)yrinate a,c-diamide <-> adenosylcob(III)yrinate a,c-diamide + triphosphate(4-) in the intracellular. MNXR62102_i (EC 2.5.1.17), encoded by MetaCyc_GJMW_1240_MONOMER or MetaCyc_GJMW_2426_MONOMER.
- H(+) + a kanamycin-3-phosphate + ADP <-> kanamycins + ATP in the intracellular. MNXR20475_i (EC 2.7.1.95), encoded by MetaCyc_GJMW_4225_MONOMER.
- H(+) + L-xylulose 5-phosphate(2-) + ADP <-> L(or D)-ribulose + ATP in the intracellular. MNXR62122_i (EC 2.7.1.16), encoded by MetaCyc_GJMW_3614_MONOMER.
- H(+) + N-acetyl-D-glucosamine 6-phosphate + ADP <-> N-acetyl-beta-D-glucosamine + ATP in the intracellular. MNXR20567_i (EC 2.7.1.59), encoded by MetaCyc_GJMW_2577_MONOMER.
- H(+) + alpha-D-galactose 1-phosphate(2-) + ADP <-> ATP + alpha-D-galactose in the intracellular. MNXR20373_i (EC 2.7.1.6), encoded by MetaCyc_GJMW_2937_MONOMER.
- beta-D-galactose <-> alpha-D-galactose in the intracellular. MNXR8754_i (EC 5.1.3.3, 5.1.3.-), encoded by MetaCyc_GJMW_1153_MONOMER or MetaCyc_GJMW_1907_MONOMER or MetaCyc_GJMW_4205_MONOMER or MetaCyc_GJMW_2938_MONOMER.
- H(+) + ADP + L-ribulose 5-phosphate(2-) <-> ATP + L-ribulose in the intracellular. MNXR5448_i (EC 2.7.1.16), encoded by MetaCyc_GJMW_3614_MONOMER.
- L-ribulose <-> L-arabinopyranose in the intracellular. MNXR5440_i (EC 5.3.1.4), encoded by MetaCyc_GJMW_3615_MONOMER.
- H(+) + D-xylulose 5-phosphate(2-) + ADP <-> ATP + D-xylulose in the intracellular. MNXR5372_i (EC 2.7.1.17), encoded by MetaCyc_GJMW_147_MONOMER.
- aldehydo-D-xylose <-> D-xylulose in the intracellular. MNXR32942_i (EC 5.3.1.5), encoded by MetaCyc_GJMW_146_MONOMER.
- H(+) + D-glycero-beta-D-manno-heptose 1,7-bisphosphate + ADP <-> D-glycero-D-manno-heptose 7-phosphate + ATP in the intracellular. MNXR58824_i (EC 2.7.1.167), encoded by MetaCyc_GJMW_661_MONOMER.
- sedoheptulose 7-phosphate(2-) <-> D-glycero-D-manno-heptose 7-phosphate in the intracellular. D-glycero-beta-D-manno-heptose-7-phosphate aldose-ketose-isomerase (EC 5.3.1.28), encoded by MetaCyc_GJMW_3456_MONOMER.
- H(+) + ADP + a protein-L-tyrosine phosphate <-> ATP + a [protein]-L-tyrosine in the intracellular. MNXR19561_i (EC 2.7.10.1, 2.7.10.2), encoded by MetaCyc_GJMW_767_MONOMER or MetaCyc_GJMW_1634_MONOMER or MetaCyc_GJMW_2712_MONOMER.
- H2O + a protein-L-tyrosine phosphate <-> a [protein]-L-tyrosine + phosphate in the intracellular. MNXR20666_i (EC 3.1.3.48), encoded by MetaCyc_GJMW_1633_MONOMER or MetaCyc_GJMW_2711_MONOMER or MetaCyc_GJMW_747_MONOMER.
- a phosphorylated isocitrate dehydrogenase + ADP <-> an isocitrate dehydrogenase + ATP in the intracellular. MNXR20632_i (EC 2.7.11.5), encoded by MetaCyc_GJMW_4067_MONOMER.
- AMP + a [glycine-cleavage complex H protein] N6-lipoyl-L-lysine <-> an apo glycine-cleavage complex H protein + lipoyl-AMP(1-) in the intracellular. MNXR62758_i (EC 2.7.7.63), no gene assigned.
- AMP + a [lipoyl-carrier protein] N6-lipoyl-L-lysine <-> lipoyl-AMP(1-) + lipoylprotein in the intracellular. MNXR63595_i (EC 2.7.7.63), encoded by MetaCyc_GJMW_3690_MONOMER.
- an insertion sequence element IS30 <-> an insertion sequence IS30 with integrated transposon in the intracellular. MNXR24206_i (EC 2.7.7.-), encoded by MetaCyc_GJMW_304_MONOMER or MetaCyc_GJMW_1387_MONOMER or MetaCyc_GJMW_1451_MONOMER or MetaCyc_GJMW_3548_MONOMER.
- single-stranded DNA <-> a short RNA Segment in the intracellular. MNXR63873_i (EC 2.7.7.-), encoded by MetaCyc_GJMW_647_MONOMER.
- H(+) + GMP(3-) + adenosylcobalamin 5'-phosphate <-> adenosylcobinamide-GDP + alpha-ribazole 5'-phosphate(2-) in the intracellular. MNXR11325_i (EC 2.7.8.26), encoded by MetaCyc_GJMW_1701_MONOMER.
- H2O + an all-trans-retinyl ester <-> oleate + all-trans-retinol in the intracellular. MNXR22237_i (EC 3.1.1.1), encoded by MetaCyc_GJMW_1541_MONOMER or MetaCyc_GJMW_3319_MONOMER.
- H2O + a dietary all-trans-retinyl ester <-> oleate + all-trans-retinol in the intracellular. MNXR62631_i (EC 3.1.1.3), encoded by MetaCyc_GJMW_1742_MONOMER.
- H2O + benzyl-6-hydroxy-2-cyclohexene-on-oyl <-> H(+) + benzyl alcohol + 6-hydroxy-2-cyclohexen-one-carboxylate in the intracellular. MNXR22022_i (EC 3.1.1.1), encoded by MetaCyc_GJMW_1541_MONOMER or MetaCyc_GJMW_3319_MONOMER.
- H2O + salicyl-6-hydroxy-2-cyclohexene-on-oyl <-> H(+) + salicyl alcohol + 6-hydroxy-2-cyclohexen-one-carboxylate in the intracellular. MNXR22021_i (EC 3.1.1.1), encoded by MetaCyc_GJMW_1541_MONOMER or MetaCyc_GJMW_3319_MONOMER.
- H2O + Asn-tRNA(Asn) <-> 2 H(+) + L-asparagine zwitterion + tRNA(Asn) in the intracellular. MNXR62606_i (EC 3.1.1.29), encoded by MetaCyc_GJMW_2492_MONOMER.
- H2O + N-substituted aminoacyl-tRNA <-> an N-substituted amino acid + polynucleotide in the intracellular. MNXR61873_i (EC 3.1.1.29), encoded by MetaCyc_GJMW_2492_MONOMER.
- Leu-tRNA(Leu) + protein polypeptide chain <-> L-leucyl-protein + polynucleotide in the intracellular. L-Leucyl-tRNA:protein leucyltransferase (EC 2.3.2.6), encoded by MetaCyc_GJMW_2809_MONOMER.
- double-stranded DNA <-> a 5'-phosphooligonucleotide in the intracellular. MNXR63859_i (EC 3.1.11.5), encoded by MetaCyc_GJMW_886_MONOMER or MetaCyc_GJMW_888_MONOMER or MetaCyc_GJMW_889_MONOMER.
- double-stranded DNA <-> a 5' phosphodinucleotide + a 5'-phosphooligonucleotide in the intracellular. MNXR61645_i (EC 3.1.21.1), encoded by MetaCyc_GJMW_764_MONOMER.
- AMP + RNase II substrate with no poly-A tail <-> RNase II poly-A substrate mRNA in the intracellular. MNXR24324_i (EC 3.1.13.1), encoded by MetaCyc_GJMW_193_MONOMER or MetaCyc_GJMW_2035_MONOMER or MetaCyc_GJMW_2407_MONOMER or MetaCyc_GJMW_3896_MONOMER.
- H2O + S-(2-hydroxyacyl)glutathione <-> glutathione + 2-hydroxy carboxylate in the intracellular. S-(2-Hydroxyacyl)glutathione hydrolase (EC 3.1.2.6), encoded by MetaCyc_GJMW_3468_MONOMER.
- hypoglycin A + glutathione <-> hypoglycin B + L-cysteinylglycine in the intracellular. MNXR23659_i (EC 2.3.2.2), encoded by MetaCyc_GJMW_270_MONOMER.
- H2O + decanoyl-CoA <-> H(+) + caprate + CoA in the intracellular. MNXR1984_i (EC 3.1.2.2, 3.1.2.20), no gene assigned.
- H2O + lauroyl-CoA(4-) <-> H(+) + CoA + laurate in the intracellular. MNXR1985_i (EC 2.3.1.16, 3.1.2.2, 3.1.2.20), no gene assigned.
- H2O + myristoyl-CoA(4-) <-> H(+) + CoA + myristate in the intracellular. MNXR1986_i (EC 3.1.2.2, 3.1.2.20), no gene assigned.
- H(+) + CoA + 3-hydroxy-2-isobutyrate <-> 3-hydroxy-2-methylpropanoyl-CoA(4-) + H2O in the intracellular. 3-Hydroxy-2-methylpropanoyl-CoA hydrolase (EC 3.1.2.4), no gene assigned.
- H2O + methylacrylyl-CoA <-> 3-hydroxy-2-methylpropanoyl-CoA(4-) in the intracellular. MNXR62029_i (EC 4.2.1.17), no gene assigned.
- an AP(apurinic or apyrimidinic) site created by glycosylic bond cleavage <-> AP site removed from DNA in the intracellular. MNXR19648_i (EC 3.1.21.2), encoded by MetaCyc_GJMW_1536_MONOMER.
- AP site on DNA created by glycosylase in repair process: <-> AP site removed from DNA in the intracellular. RXN0-2582, encoded by MetaCyc_GJMW_1536_MONOMER.
- DNA combined with exogenous DNA to form a recombinational junction <-> resolution of recombinational junction formation of two intact strands in the intracellular. MNXR19655_i (EC 3.1.22.4), encoded by MetaCyc_GJMW_760_MONOMER or MetaCyc_GJMW_1822_MONOMER.
- H2O + adenosine 3',5'-bisphosphate <-> AMP + phosphate in the intracellular. Adenosine 3',5'-bisphosphate 3'-phosphohydrolase (EC 3.1.3.7), encoded by MetaCyc_GJMW_3860_MONOMER.
- H(+) + serine zwitterion + phosphate <-> H(+) + O-phosphonatooxyserine(2-) + H2O in the intracellular. MNXR56429_i (EC 3.1.3.3), encoded by MetaCyc_GJMW_3688_MONOMER.
- H2O + adenosylcobalamin 5'-phosphate <-> adenosylcobalamin + phosphate in the intracellular. MNXR9339_i (EC 3.1.3.73), encoded by MetaCyc_GJMW_3054_MONOMER.
- H2O + phosphatidylglycerophosphate (1-octadecenoyl(9Z), 2-palmitoyl) <-> phosphate + 1-18:1-2-16:0-phosphatidylglycerol in the intracellular. MNXR62919_i (EC 3.1.3.27), encoded by MetaCyc_GJMW_2416_MONOMER.
- trehalose-trans-keto-mono-mycolate + phosphate <-> 6-O-trans-keto-mycolyl-trehalose-6-phosphate + H2O in the intracellular. MNXR24436_i (EC 3.1.3.12), encoded by MetaCyc_GJMW_1790_MONOMER.
- trehalose-cis-keto-mono-mycolate + phosphate <-> 6-O-cis-keto-mycolyl-trehalose-6-phosphate + H2O in the intracellular. MNXR24435_i (EC 3.1.3.12), encoded by MetaCyc_GJMW_1790_MONOMER.
- trehalose-trans-methoxy-mono-mycolate + phosphate <-> 6-O-trans-methoxy-mycolyl-trehalose-6-phosphate + H2O in the intracellular. MNXR24434_i (EC 3.1.3.12), encoded by MetaCyc_GJMW_1790_MONOMER.
- trehalose-cis-methoxy-mono-mycolate + phosphate <-> 6-O-cis-methoxy-mycolyl-trehalose-6-phosphate + H2O in the intracellular. MNXR24433_i (EC 3.1.3.12), encoded by MetaCyc_GJMW_1790_MONOMER.
- alpha,alpha'-trehalose 6-mycolate + phosphate <-> 6-O-mycolyl-trehalose-6-phosphate + H2O in the intracellular. MNXR24432_i (EC 3.1.3.12), encoded by MetaCyc_GJMW_1790_MONOMER.
- H2O + aryl dialkyl phosphate <-> phenol + dialkyl phosphate in the intracellular. R03979 (EC 3.1.8.1), encoded by MetaCyc_GJMW_336_MONOMER.
- H(+) + phenol + sulfate <-> aryl sulfate + H2O in the intracellular. aryl-sulfate sulfohydrolase (EC 3.1.6.1), encoded by MetaCyc_GJMW_25_MONOMER or MetaCyc_GJMW_167_MONOMER or MetaCyc_GJMW_543_MONOMER or MetaCyc_GJMW_1506_MONOMER or MetaCyc_GJMW_2195_MONOMER or MetaCyc_GJMW_2879_MONOMER or MetaCyc_GJMW_3964_MONOMER or MetaCyc_GJMW_4129_MONOMER or MetaCyc_GJMW_4281_MONOMER.
- H2O + alpha,alpha-trehalose 6-phosphate(2-) <-> beta-D-glucose + beta-D-glucose 6-phosphate(2-) in the intracellular. MNXR24841_i (EC 3.2.1.93), encoded by MetaCyc_GJMW_3837_MONOMER.
- H2O + a (1->5)-α-L-arabinan oligosaccharide <-> beta-L-arabinofuranose in the intracellular. MNXR61714_i (EC 3.2.1.55), encoded by MetaCyc_GJMW_3404_MONOMER.
- a (1->5)-α-L-arabinan oligosaccharide <-> an L-arabinan + H2O in the intracellular. MNXR19809_i (EC 3.2.1.99), no gene assigned.
- a peptidoglycan polymer <-> a peptidoglycan polymer with GlcNAc end + a peptidoglycan polymer with 1,6-anhydromuropeptide end in the intracellular. MNXR24217_i (EC 3.2.1.-), encoded by MetaCyc_GJMW_1008_MONOMER.
- H2O + a glycopeptide-D-mannosyl-N4-(N-acetyl-D-glucosaminyl)2-asparagine <-> a glycopeptide-D-mannosyl-N4-N-acetyl-D-glucosamine + N-acetyl-D-glucosamine-asparagine in the intracellular. MNXR61732_i (EC 3.2.1.96), encoded by MetaCyc_GJMW_141_MONOMER.
- an AP(apurinic or apyrimidinic) site created by glycosylic bond cleavage <-> a damaged DNA (purine or pyrimidine) in the intracellular. MNXR24139_i (EC 3.2.2.23), encoded by MetaCyc_GJMW_71_MONOMER.
- cleaved repressor LexA <-> repressor LexA in the intracellular. MNXR19906_i (EC 3.4.21.88), encoded by MetaCyc_GJMW_4036_MONOMER.
- GlcNAc-1,6-anhMurNAc-L-Ala-γ-D-Glu-DAP-D-Ala + H2O <-> N-acetyl-β-D-glucosamine(anhydrous)-N-acetylmuramate + L-alanyl-gamma-D-glutamyl-meso-diaminopimelate-D-alanine in the intracellular. MNXR24228_i (EC 3.5.1.28), encoded by MetaCyc_GJMW_2827_MONOMER or MetaCyc_GJMW_3570_MONOMER or MetaCyc_GJMW_891_MONOMER or MetaCyc_GJMW_1255_MONOMER or MetaCyc_GJMW_3906_MONOMER.
- H(+) + N-carbamoylglycine <-> hydantoin + H2O in the intracellular. MNXR10991_i (EC 3.5.2.2), encoded by MetaCyc_GJMW_835_MONOMER.
- beta-lactam + H2O <-> a substituted β-amino acid in the intracellular. beta-Lactamhydrolase (EC 3.5.2.6), encoded by MetaCyc_GJMW_1260_MONOMER or MetaCyc_GJMW_3301_MONOMER or MetaCyc_GJMW_3925_MONOMER.
- 5,10-methenyl-tetrahydropteroyl-[γ-Glu](n) + H2O <-> an N10-formyl-tetrahydrofolate in the intracellular. MNXR22733_i (EC 3.5.4.9), encoded by MetaCyc_GJMW_3151_MONOMER.
- cyclobutadipyrimidine <-> DNA-Adjacent-Pyrimidines in the intracellular. MNXR61929_i (EC 4.1.99.3), encoded by MetaCyc_GJMW_2987_MONOMER.
- a DNA containing a apyrimidinic site <-> a damaged DNA pyrimidine in the intracellular. MNXR24138_i (EC 4.2.99.18), encoded by MetaCyc_GJMW_2055_MONOMER or MetaCyc_GJMW_2981_MONOMER.
- a 3'-terminal unsaturated sugar + a 5'-phosphopolynucleotide <-> a DNA containing abasic site in the intracellular. MNXR20028_i (EC 4.2.99.18), encoded by MetaCyc_GJMW_2055_MONOMER or MetaCyc_GJMW_2981_MONOMER.
- N-acyl-D-glucosamine 6-phosphate <-> an N-acyl-D-mannosamine 6-phosphate in the intracellular. MNXR36979_i (EC 5.1.3.9), encoded by MetaCyc_GJMW_492_MONOMER.
- an N-acyl-D-mannosamine <-> an N-acyl-D-glucosamine in the intracellular. MNXR20571_i (EC 5.1.3.8), encoded by MetaCyc_GJMW_4204_MONOMER.
- beta-L-rhamnopyranose <-> alpha-L-rhamnopyranose in the intracellular. MNXR24256_i (EC 5.1.3.-, 5.1.3.n3), encoded by MetaCyc_GJMW_4181_MONOMER.
- peptidylproline (ω = 180) <-> peptidylproline (ω = 0) in the intracellular. MNXR49336_i (EC 5.2.1.8), encoded by MetaCyc_GJMW_366_MONOMER or MetaCyc_GJMW_3155_MONOMER or MetaCyc_GJMW_3236_MONOMER or MetaCyc_GJMW_3649_MONOMER or MetaCyc_GJMW_3868_MONOMER or MetaCyc_GJMW_4308_MONOMER or MetaCyc_GJMW_351_MONOMER.
- D-arabinose 5-phosphate <-> D-ribulose 5-phosphate(2-) in the intracellular. D-arabinose-5-phosphate aldose-ketose-isomerase (EC 5.3.1.13), encoded by MetaCyc_GJMW_519_MONOMER or MetaCyc_GJMW_1001_MONOMER.
- D-galacturonate <-> D-tagaturonate in the intracellular. MNXR2850_i (EC 5.3.1.12), encoded by MetaCyc_GJMW_621_MONOMER.
- a tRNA pseudouridine38-40 <-> a tRNA uridine38-40 in the intracellular. MNXR48354_i (EC 5.4.99.12), encoded by MetaCyc_GJMW_550_MONOMER or MetaCyc_GJMW_963_MONOMER or MetaCyc_GJMW_1374_MONOMER.
- ATP + double-stranded DNA <-> a negatively supercoiled DNA + ADP + phosphate in the intracellular. MNXR61838_i (EC 5.99.1.3), encoded by MetaCyc_GJMW_4_MONOMER or MetaCyc_GJMW_683_MONOMER or MetaCyc_GJMW_694_MONOMER or MetaCyc_GJMW_1464_MONOMER.
- a negatively supercoiled DNA <-> a relaxed DNA in the intracellular. MNXR20040_i (EC 5.99.1.2), encoded by MetaCyc_GJMW_2422_MONOMER or MetaCyc_GJMW_1924_MONOMER.
- ADP + phosphate + 4-(2'-carboxyphenyl)-4-oxobutyryl-CoA <-> CoA + 2-succinatobenzoate + ATP in the intracellular. MNXR37688_i (EC 6.2.1.26), encoded by MetaCyc_GJMW_1433_MONOMER.
- (6R)-5,10-methenyltetrahydrofolate + ADP + phosphate <-> (6S)-5-formyltetrahydrofolate(2-) + ATP in the intracellular. MNXR2316_i (EC 6.3.3.2), encoded by MetaCyc_GJMW_795_MONOMER.
- a 3' half-tRNA molecule with a hydroxyl on its 5' end <-> a ligated tRNA in the intracellular. MNXR24190_i (EC 6.5.1.-), encoded by MetaCyc_GJMW_3533_MONOMER.
- a protein with oxidized disulfide bonds <-> a protein with reduced sulfide groups in the intracellular. MNXR20312_i, encoded by MetaCyc_GJMW_4224_MONOMER.
- glycine + L-tyrosine zwitterion + L-aspartate(1-) + L-lysinium(1+) + L-threonine zwitterion + L-isoleucine zwitterion + L-leucine zwitterion + L-valine zwitterion + L-argininium(1+) + L-asparagine zwitterion + glutamate(1-) + L-glutamine zwitterion + L-proline + L-histidine zwitterion + L-alanine zwitterion + L-serine + L-cysteine zwitterion + L-methionine zwitterion + L-phenylalanine + L-tryptophan zwitterion + AMP + GMP(3-) + CMP + UMP(2-) + dAMP + dGMP(2-) + dCMP(2-) + dTMP + glycogen + ATP -> ADP + phosphate + biomass in the biomass. BIOMASS_REACTION, no gene assigned.
- H(+) + isobutyryl-CoA + FAD <-> H(+) + FADH2 + methylacrylyl-CoA in the intracellular. MNXR62024_i (EC 1.3.8.-), no gene assigned.
- ATP + protein polypeptide chain <-> a phosphoprotein + ADP in the intracellular. ATP:protein phosphotransferase (EC 2.7.1.13, 2.7.11.1, 2.7.11.10, 2.7.11.11, 2.7.11.12, 2.7.11.13, 2.7.11.17, 2.7.11.21, 2.7.11.22, 2.7.11.24, 2.7.11.25, 2.7.11.30, 2.7.11.8, 2.7.11.9, 2.7.12.1, 2.7.12.2), encoded by MetaCyc_GJMW_1904_MONOMER.
- H2O + a phosphoprotein <-> protein polypeptide chain + phosphate in the intracellular. Phosphoprotein phosphohydrolase (EC 3.1.3.16), encoded by MetaCyc_GJMW_974_MONOMER or MetaCyc_GJMW_3139_MONOMER.
- ATP + long chain polyphosphate <-> long chain polyphosphate + ADP in the intracellular. MNXR20651_i (EC 2.7.4.1), encoded by MetaCyc_GJMW_1197_MONOMER.
- H2O + long chain polyphosphate <-> long chain polyphosphate + phosphate in the intracellular. MNXR20341_i (EC 3.6.1.11), encoded by MetaCyc_GJMW_1196_MONOMER.
- H2O + a homogalacturonan <-> a homogalacturonan in the intracellular. MNXR22498_i (EC 3.2.1.15), encoded by MetaCyc_GJMW_3007_MONOMER.
- polypeptide <-> 2 polypeptide in the intracellular. MNXR19827_i (EC 3.4.11.-, 3.4.11.2, 3.4.21.-), encoded by MetaCyc_GJMW_2762_MONOMER.